Reactions with no subsystem in an organism or community that the file does not name (part 1 of 2)
Subsystem of acAMD-5 (celawson87/reverseEcology), a genome-scale metabolic model of an organism or community that the file does not name. It holds 205 reactions and 72 genes.

- H2O + H+ + met-L-ala-L <-> L-Alanine + L-Methionine in the cytosol. aminopeptidase, encoded by acAMD-5_CDS_1366 or acAMD-5_CDS_1405 or acAMD-5_CDS_2423.
- H2O + ala-L-Thr-L <-> L-Alanine + L-Threonine in the cytosol. aminopeptidase, encoded by acAMD-5_CDS_2423 or acAMD-5_CDS_1366 or acAMD-5_CDS_1405.
- H2O + ala-L-glu-L <-> L-Glutamate + L-Alanine in the cytosol. aminopeptidase, encoded by acAMD-5_CDS_2423 or acAMD-5_CDS_1366 or acAMD-5_CDS_1405.
- H2O + gly-glu-L <-> L-Glutamate + Glycine in the cytosol. aminopeptidase, encoded by acAMD-5_CDS_2423 or acAMD-5_CDS_1366 or acAMD-5_CDS_1405.
- 2-Oxoglutarate + 4-Hydroxy-L-glutamate <-> L-Glutamate + 4-Hydroxy-2-oxoglutarate in the cytosol. 4-Hydroxy-L-glutamate:2-oxoglutarate aminotransferase (EC 2.6.1.23), encoded by acAMD-5_CDS_1820.
- ATP + L-Glutamate + 10-Formyltetrahydrofolate -> ADP + Phosphate + H+ + 10-Formyl-THF-L-glutamate in the cytosol. 10-Formyltetrahydrofolate:L-glutamate ligase (ADP-forming) (EC 6.3.2.12, 6.3.2.17), encoded by acAMD-5_CDS_2431 and acAMD-5_CDS_2431.
- H2O + gly-asp-L <-> Glycine + L-Aspartate in the cytosol. aminopeptidase (EC 3.4.13.18), encoded by acAMD-5_CDS_2423 or acAMD-5_CDS_1366 or acAMD-5_CDS_1405.
- H2O + Gly-Cys <-> Glycine + L-Cysteine in the cytosol. Gly-Cys aminopeptidase (EC 3.4.11.2), encoded by acAMD-5_CDS_2423 or acAMD-5_CDS_1366 or acAMD-5_CDS_1405.
- H2O + gly-asn-L <-> Glycine + L-Asparagine in the cytosol. aminopeptidase, encoded by acAMD-5_CDS_2423 or acAMD-5_CDS_1366 or acAMD-5_CDS_1405.
- H2O + Gly-Leu <-> Glycine + L-Leucine in the cytosol. Gly-Leu aminopeptidase (EC 3.4.11.2), encoded by acAMD-5_CDS_2423 or acAMD-5_CDS_1366 or acAMD-5_CDS_1405.
- H2O + L-alanylglycine <-> Glycine + L-Alanine in the cytosol. aminopeptidase (EC 3.4.13.18), encoded by acAMD-5_CDS_2423 or acAMD-5_CDS_1366 or acAMD-5_CDS_1405.
- H2O + Gly-Gln <-> Glycine + L-Glutamine in the cytosol. aminopeptidase (EC 3.4.13.18), encoded by acAMD-5_CDS_2423 or acAMD-5_CDS_1366 or acAMD-5_CDS_1405.
- H2O + Gly-Phe <-> Glycine + L-Phenylalanine in the cytosol. Gly-Phe aminopeptidase (EC 3.4.11.2), encoded by acAMD-5_CDS_2423 or acAMD-5_CDS_1366 or acAMD-5_CDS_1405.
- H2O + Gly-Tyr <-> Glycine + L-Tyrosine in the cytosol. Gly-Try aminopeptidase (EC 3.4.11.2), encoded by acAMD-5_CDS_2423 or acAMD-5_CDS_1366 or acAMD-5_CDS_1405.
- H2O + Gly-Met <-> Glycine + L-Methionine in the cytosol. aminopeptidase (EC 3.4.13.18), encoded by acAMD-5_CDS_2423 or acAMD-5_CDS_1366 or acAMD-5_CDS_1405.
- ATP + L-Tyrosine + L-Cysteine + 1-deoxy-D-xylulose5-phosphate -> H2O + CO2 + PPi + AMP + L-Alanine + 4-Methyl-5--2-phosphoethyl-thiazole + 4-Hydroxy-benzylalcohol in the cytosol. thiazole phosphate synthesis, encoded by unknown genes and acAMD-5_CDS_2114 and unknown genes.
- H2O + ala-L-asp-L <-> L-Alanine + L-Aspartate in the cytosol. aminopeptidase (EC 3.4.13.18), encoded by acAMD-5_CDS_2423 or acAMD-5_CDS_1366 or acAMD-5_CDS_1405.
- H2O + Ala-His <-> L-Alanine + L-Histidine in the cytosol. aminopeptidase (EC 3.4.13.18), encoded by acAMD-5_CDS_2423 or acAMD-5_CDS_1366 or acAMD-5_CDS_1405.
- H2O + Ala-Gln <-> L-Alanine + L-Glutamine in the cytosol. aminopeptidase (EC 3.4.13.18), encoded by acAMD-5_CDS_2423 or acAMD-5_CDS_1366 or acAMD-5_CDS_1405.
- Succinate + H+ + Cystathionine <-> L-Cysteine + O-Succinyl-L-homoserine in the cytosol. O-Succinyl-L-homoserine succinate-lyase (adding cysteine) (EC 2.5.1.48), encoded by acAMD-5_CDS_2138.
- 24 UDP-glucose + Isopentadecanoyllipoteichoic acid (n=24), linked, unsubstituted <-> 24 UDP + Isopentadecanoyllipoteichoic acid (n=24), linked, glucose substituted in the cytosol. isopentadecanoyl-lipoteichoic acid synthesis (n=24), linked, glucose substituted (EC 2.4.1.52), encoded by acAMD-5_CDS_1446.
- NADH + H+ + 10-methyl-trans-undec-2-enoyl-ACP -> NAD + 10-methyl-undecanoyl-ACP in the cytosol. 10-methyl-trans-undec-2-enoyl-ACP:NAD+ oxidoreductase (A-specific) (EC 1.3.1.0), encoded by acAMD-5_CDS_2359.
- H+ + Malonyl-acyl-carrierprotein- + 10-methyl-undecanoyl-ACP -> CO2 + ACP + 12-methyl-3-oxo-tridecanoyl-ACP in the cytosol. 10-methyl-undecanoyl-ACP:malonyl-[acyl-carrier-protein] C-acyltransferase (decarboxylating) (EC 2.3.1.0), encoded by acAMD-5_CDS_1349 and acAMD-5_CDS_1347.
- Isobutyryl-CoA + ACP <-> CoA + isobutyryl-ACP in the cytosol. 2-methylpropionyl-CoA:[acyl-carrier-protein] transferase (EC 2.3.1.0), encoded by acAMD-5_CDS_1350.
- H+ + Malonyl-acyl-carrierprotein- + isobutyryl-ACP -> CO2 + ACP + 4-methyl-3-oxo-pentanoyl-ACP in the cytosol. 2-methylpropionyl-ACP:malonyl-[acyl-carrier-protein] C-acyltransferase (decarboxylating) (EC 2.3.1.0), encoded by acAMD-5_CDS_1349 and acAMD-5_CDS_1347.
- CoA + 13-methyl-tetra-decanoyl-ACP <-> fa3coa + ACP in the cytosol. 13-methyl-tetra-decanoyl-ACP:[acyl-carrier-protein] transferase (EC 2.3.1.0), encoded by acAMD-5_CDS_1350.
- fa3coa + 1-isopentadecanoyl-sn-glycerol 3-phosphate -> CoA + 1,2-diisopentadecanoyl-sn-glycerol 3-phosphate in the cytosol. isopentadecanoyl-1-acylglycerol-3-phosphate O-acyltransferase (EC 2.3.1.51), encoded by acAMD-5_CDS_2137 or acAMD-5_CDS_1451.
- CTP + 1,2-diisopentadecanoyl-sn-glycerol 3-phosphate <-> PPi + CDP-1,2-diisopentadecanoylglycerol in the cytosol. isopentadecanoyl-phosphatidate cytidylyltransferase (EC 2.7.7.41), encoded by acAMD-5_CDS_2173.
- Glycerol-3-phosphate + CDP-1,2-diisopentadecanoylglycerol <-> CMP + Diisopentadecanoylphosphatidylglycerophosphate in the cytosol. isopentadecanoyl-CDPdiacylglycerol:sn-glycerol-3-phosphate 3-phosphatidyltransferase (EC 2.7.8.5), encoded by acAMD-5_CDS_2297 or acAMD-5_CDS_2393 or acAMD-5_CDS_2208 or acAMD-5_CDS_1478.
- CoA + 14-methyl-hexa-decanoyl-ACP <-> fa12coa + ACP in the cytosol. 14-methyl-hexa-decanoyl-ACP:[acyl-carrier-protein] transferase (EC 2.3.1.0), encoded by acAMD-5_CDS_1350.
- fa12coa + 1-anteisoheptadecanoyl-sn-glycerol 3-phosphate -> CoA + 1,2-dianteisoheptadecanoyl-sn-glycerol 3-phosphate in the cytosol. anteisoheptadecanoyl-1-acylglycerol-3-phosphate O-acyltransferase (EC 2.3.1.51), encoded by acAMD-5_CDS_2137 or acAMD-5_CDS_1451.
- CTP + 1,2-dianteisoheptadecanoyl-sn-glycerol 3-phosphate <-> PPi + CDP-1,2-dianteisoheptadecanoylglycerol in the cytosol. anteisoheptadecanoyl-phosphatidate cytidylyltransferase (EC 2.7.7.41), encoded by acAMD-5_CDS_2173.
- Glycerol-3-phosphate + CDP-1,2-dianteisoheptadecanoylglycerol <-> CMP + Dianteisoheptadecanoylphosphatidylglycerophosphate in the cytosol. anteisoheptadecanoyl-CDPdiacylglycerol:sn-glycerol-3-phosphate 3-phosphatidyltransferase (EC 2.7.8.5), encoded by acAMD-5_CDS_2297 or acAMD-5_CDS_2393 or acAMD-5_CDS_2208 or acAMD-5_CDS_1478.
- CoA + Octodecanoyl-ACP <-> strcoa + ACP in the cytosol. stearyl-ACP:[acyl-carrier-protein] transferase (EC 2.3.1.3), encoded by acAMD-5_CDS_1350.
- strcoa + 1-octadecanoyl-sn-glycerol 3-phosphate -> CoA + 1,2-dioctadecanoyl-sn-glycerol 3-phosphate in the cytosol. stearoyl-1-acylglycerol-3-phosphate O-acyltransferase (EC 2.3.1.51), encoded by acAMD-5_CDS_2137 or acAMD-5_CDS_1451.
- CTP + 1,2-dioctadecanoyl-sn-glycerol 3-phosphate <-> PPi + CDP-1,2-dioctadecanoylglycerol in the cytosol. CDP-diacylglycerol synthetase (n-C18:0) (EC 2.7.7.41), encoded by acAMD-5_CDS_2173.
- Glycerol-3-phosphate + CDP-1,2-dioctadecanoylglycerol <-> CMP + Phosphatidylglycerophosphate dioctadecanoyl in the cytosol. Phosphatidylglycerol synthase (n-C18:0) (EC 2.7.8.5), encoded by acAMD-5_CDS_2297 or acAMD-5_CDS_2393 or acAMD-5_CDS_2208 or acAMD-5_CDS_1478.
- Isovaleryl-CoA + ACP <-> CoA + isovaleryl-ACP in the cytosol. 3-methylbutanoyl-CoA:[acyl-carrier-protein] transferase (EC 2.3.1.0), encoded by acAMD-5_CDS_1350.
- H+ + Malonyl-acyl-carrierprotein- + isovaleryl-ACP -> CO2 + ACP + 5-methyl-3-oxo-hexanoyl-ACP in the cytosol. 3-methylbutanoyl-ACP:malonyl-[acyl-carrier-protein] C-acyltransferase (decarboxylating) (EC 2.3.1.0), encoded by acAMD-5_CDS_1349 and acAMD-5_CDS_1347.
- CoA + 14-methyl-pentadecanoyl-ACP <-> fa6coa + ACP in the cytosol. 14-methyl-pentadecanoyl-ACP:[acyl-carrier-protein] transferase (EC 2.3.1.0), encoded by acAMD-5_CDS_1350.
- fa6coa + 1-isohexadecanoyl-sn-glycerol 3-phosphate -> CoA + 1,2-diisohexadecanoyl-sn-glycerol 3-phosphate in the cytosol. isohexadecanoyl-1-acylglycerol-3-phosphate O-acyltransferase (EC 2.3.1.51), encoded by acAMD-5_CDS_2137 or acAMD-5_CDS_1451.
- CTP + 1,2-diisohexadecanoyl-sn-glycerol 3-phosphate <-> PPi + CDP-1,2-diisohexadecanoylglycerol in the cytosol. isohexadecanoyl-phosphatidate cytidylyltransferase (EC 2.7.7.41), encoded by acAMD-5_CDS_2173.
- Glycerol-3-phosphate + CDP-1,2-diisohexadecanoylglycerol <-> CMP + Diisohexadecanoylphosphatidylglycerophosphate in the cytosol. isohexadecanoyl-CDPdiacylglycerol:sn-glycerol-3-phosphate 3-phosphatidyltransferase (EC 2.7.8.5), encoded by acAMD-5_CDS_2297 or acAMD-5_CDS_2393 or acAMD-5_CDS_2208 or acAMD-5_CDS_1478.
- CoA + 12-methyl-tridecanoyl-ACP <-> fa1coa + ACP in the cytosol. 12-methyl-tridecanoyl-ACP:[acyl-carrier-protein] transferase (EC 2.3.1.0), encoded by acAMD-5_CDS_1350.
- fa1coa + 1-isotetradecanoyl-sn-glycerol 3-phosphate -> CoA + 1,2-diisotetradecanoyl-sn-glycerol 3-phosphate in the cytosol. isotetradecanoyl-1-acylglycerol-3-phosphate O-acyltransferase (EC 2.3.1.51), encoded by acAMD-5_CDS_2137 or acAMD-5_CDS_1451.
- CTP + 1,2-diisotetradecanoyl-sn-glycerol 3-phosphate <-> PPi + CDP-1,2-diisotetradecanoylglycerol in the cytosol. isotetradecanoyl-phosphatidate cytidylyltransferase (EC 2.7.7.41), encoded by acAMD-5_CDS_2173.
- Glycerol-3-phosphate + CDP-1,2-diisotetradecanoylglycerol <-> CMP + Diisotetradecanoylphosphatidylglycerophosphate in the cytosol. isotetradecanoyl-CDPdiacylglycerol:sn-glycerol-3-phosphate 3-phosphatidyltransferase (EC 2.7.8.5), encoded by acAMD-5_CDS_2297 or acAMD-5_CDS_2393 or acAMD-5_CDS_2208 or acAMD-5_CDS_1478.
- CoA + 12-methyl-tetra-decanoyl-ACP <-> fa4coa + ACP in the cytosol. 12-methyl-tetra-decanoyl-ACP:[acyl-carrier-protein] transferase (EC 2.3.1.0), encoded by acAMD-5_CDS_1350.
- fa4coa + 1-anteisopentadecanoyl-sn-glycerol 3-phosphate -> CoA + 1,2-dianteisopentadecanoyl-sn-glycerol 3-phosphate in the cytosol. anteisopentadecanoyl-1-acylglycerol-3-phosphate O-acyltransferase (EC 2.3.1.51), encoded by acAMD-5_CDS_2137 or acAMD-5_CDS_1451.
- CTP + 1,2-dianteisopentadecanoyl-sn-glycerol 3-phosphate <-> PPi + CDP-1,2-dianteisopentadecanoylglycerol in the cytosol. anteisopentadecanoyl-phosphatidate cytidylyltransferase (EC 2.7.7.41), encoded by acAMD-5_CDS_2173.
- Glycerol-3-phosphate + CDP-1,2-dianteisopentadecanoylglycerol <-> CMP + Dianteisopentadecanoylphosphatidylglycerophosphate in the cytosol. anteisopentadecanoyl-CDPdiacylglycerol:sn-glycerol-3-phosphate 3-phosphatidyltransferase (EC 2.7.8.5), encoded by acAMD-5_CDS_2297 or acAMD-5_CDS_2393 or acAMD-5_CDS_2208 or acAMD-5_CDS_1478.
- 2-Methylbutyryl-CoA + ACP <-> CoA + 2-methylbutyryl-ACP in the cytosol. 2-methylbutanoyl-CoA:[acyl-carrier-protein] transferase (EC 2.3.1.0), encoded by acAMD-5_CDS_1350.
- H+ + Malonyl-acyl-carrierprotein- + 2-methylbutyryl-ACP -> CO2 + ACP + 4-methyl-3-oxo-hexanoyl-ACP in the cytosol. 4-methyl-3-oxo-hexanoyl-ACP:malonyl-[acyl-carrier-protein] C-acyltransferase (decarboxylating) (EC 2.3.1.0), encoded by acAMD-5_CDS_1349 and acAMD-5_CDS_1347.
- CoA + Myristoyl-ACP <-> Myristoyl-CoA + ACP in the cytosol. tetradecanoyl-ACP:[acyl-carrier-protein] transferase, encoded by acAMD-5_CDS_1350.
- Myristoyl-CoA + 1-tetradecanoyl-sn-glycerol 3-phosphate -> CoA + 1,2-ditetradecanoyl-sn-glycerol 3-phosphate in the cytosol. myristoyl-1-acylglycerol-3-phosphate O-acyltransferase (EC 2.3.1.51), encoded by acAMD-5_CDS_2137 or acAMD-5_CDS_1451.
- CTP + 1,2-ditetradecanoyl-sn-glycerol 3-phosphate <-> PPi + CDP-1,2-ditetradecanoylglycerol in the cytosol. CDP-diacylglycerol synthetase (n-C14:0) (EC 2.7.7.41), encoded by acAMD-5_CDS_2173.
- Glycerol-3-phosphate + CDP-1,2-ditetradecanoylglycerol <-> CMP + Phosphatidylglycerophosphate ditetradecanoyl in the cytosol. Phosphatidylglycerol synthase (n-C14:0) (EC 2.7.8.5), encoded by acAMD-5_CDS_2297 or acAMD-5_CDS_2393 or acAMD-5_CDS_2208 or acAMD-5_CDS_1478.
- CoA + 15-methyl-hexa-decanoyl-ACP <-> fa11coa + ACP in the cytosol. 15-methyl-hexa-decanoyl-ACP:[acyl-carrier-protein] transferase (EC 2.3.1.0), encoded by acAMD-5_CDS_1350.
- fa11coa + 1-isoheptadecanoyl-sn-glycerol 3-phosphate -> CoA + 1,2-diisoheptadecanoyl-sn-glycerol 3-phosphate in the cytosol. isoheptadecanoyl-1-acylglycerol-3-phosphate O-acyltransferase (EC 2.3.1.51), encoded by acAMD-5_CDS_2137 or acAMD-5_CDS_1451.
- CTP + 1,2-diisoheptadecanoyl-sn-glycerol 3-phosphate <-> PPi + CDP-1,2-diisoheptadecanoylglycerol in the cytosol. isoheptadecanoyl-phosphatidate cytidylyltransferase (EC 2.7.7.41), encoded by acAMD-5_CDS_2173.
- Glycerol-3-phosphate + CDP-1,2-diisoheptadecanoylglycerol <-> CMP + Diisoheptadecanoylphosphatidylglycerophosphate in the cytosol. isoheptadecanoyl-CDPdiacylglycerol:sn-glycerol-3-phosphate 3-phosphatidyltransferase (EC 2.7.8.5), encoded by acAMD-5_CDS_2297 or acAMD-5_CDS_2393 or acAMD-5_CDS_2208 or acAMD-5_CDS_1478.
- NADPH + H+ + 4-methyl-3-oxo-hexanoyl-ACP <-> NADP + 4-methyl-3-hydroxy-hexanoyl-ACP in the cytosol. 4-methyl-3-oxo-hexanoyl-ACP:NADP+ oxidoreductase (EC 1.1.1.0), encoded by acAMD-5_CDS_2358 or acAMD-5_CDS_1473 or acAMD-5_CDS_1435.
- NADPH + H+ + 5-methyl-3-oxo-hexanoyl-ACP <-> NADP + 5-methyl-3-hydroxy-hexanoyl-ACP in the cytosol. 5-methyl-3-oxo-hexanoyl-ACP:NADP+ oxidoreductase (EC 1.1.1.0), encoded by acAMD-5_CDS_2358 or acAMD-5_CDS_1473 or acAMD-5_CDS_1435.
- NADPH + H+ + 4-methyl-3-oxo-pentanoyl-ACP <-> NADP + 4-methyl-3-hydroxy-pentanoyl-ACP in the cytosol. 4-methyl-3-oxo-pentanoyl-ACP:NADP+ oxidoreductase (EC 1.1.1.0), encoded by acAMD-5_CDS_2358 or acAMD-5_CDS_1473 or acAMD-5_CDS_1435.
- NADPH + H+ + 12-methyl-3-oxo-tridecanoyl-ACP <-> NADP + 12-methyl-3-hydroxy-tridecanoyl-ACP in the cytosol. 12-methyl-3-oxo-tridecanoyl-ACP:NADP+ oxidoreductase (EC 1.1.1.0), encoded by acAMD-5_CDS_2358 or acAMD-5_CDS_1473 or acAMD-5_CDS_1435.
- ATP + H2CO3 + AIR -> ADP + Phosphate + H+ + 5'-Phosphoribosyl-4-carboxy-5-aminoimidazole in the cytosol. NCAIR synthetase and NCAIR mutase, encoded by acAMD-5_CDS_1713 and acAMD-5_CDS_1714.
- 45 UDP-glucose + Prenol-45n teichoic acid <-> 45 UDP + Prenol-45n teichoic acid-glucose substituted in the cytosol. Poly(glycerol-phosphate) alpha-glucosyltransferase (EC 2.4.1.52), encoded by acAMD-5_CDS_1446.
- Prenol-45n teichoic acid-glucose substituted + Peptidoglycan polymer (n-1 subunits) <-> Undecaprenylphosphate + glycerol teichoic acid (n=45), linked, glucose substituted in the cytosol. Teichoic acid (glucose substituted) export (EC 3.6.3.40), encoded by acAMD-5_CDS_1705 and unknown gene.
- Prenol-45n teichoic acid + Peptidoglycan polymer (n-1 subunits) <-> Undecaprenylphosphate + glycerol teichoic acid (n=45), linked, unsubstituted in the cytosol. Teichoic acid (unsubstituted) export (EC 3.6.3.40), encoded by acAMD-5_CDS_1705 and unknown gene.
- Prenol-45n teichoic acid-alanine substituted + Peptidoglycan polymer (n-1 subunits) <-> Undecaprenylphosphate + glycerol teichoic acid (n=45), linked, D-ala substituted in the cytosol. Teichoic acid (D-alanine substituted) export (EC 3.6.3.40), encoded by acAMD-5_CDS_1705 and unknown gene.
- H+ + hexadecanoyl-acp + Malonyl-acyl-carrierprotein- -> CO2 + ACP + 3-Oxooctodecanoyl-ACP in the cytosol. 3-Oxooctodecanoyl-ACP:malonyl-[acyl-carrier-protein] C-acyltransferase (decarboxylating) (EC 2.3.1.0), encoded by acAMD-5_CDS_1349 and acAMD-5_CDS_1347.
- NADPH + H+ + 3-Oxooctodecanoyl-ACP <-> NADP + 3-Hydroxyoctodecanoyl-ACP in the cytosol. 3-Hydroxyoctodecanoyl-ACP:NADP+ oxidoreductase (EC 1.1.1.0), encoded by acAMD-5_CDS_2358 or acAMD-5_CDS_1473 or acAMD-5_CDS_1435.
- Undecaprenyl-diphospho-N-acetylmuramoyl--N-acetylglucosamine-L-ala-D-glu-meso-2-6-diaminopimeloyl-D-ala-D-ala + Peptidoglycan polymer (n-1 subunits) <-> Bactoprenyl diphosphate + Peptidoglycan polymer (n subunits) in the cytosol. Peptidoglycan subunit synthesis, encoded by acAMD-5_CDS_2037 or acAMD-5_CDS_1603.
- NAD + CoA + 3-Oxo-2-methylpropanoate <-> NADH + CO2 + Propionyl-CoA in the cytosol. 2-Methyl-3-oxopropanoate:NAD+ oxidoreductase (CoA-propanoylating) (EC 1.2.1.27), encoded by acAMD-5_CDS_1989.
- D-glucose-6-phosphate <-> D-fructose-6-phosphate in the cytosol. D-Glucose-6-phosphate ketol-isomerase (EC 5.3.1.9), encoded by acAMD-5_CDS_2372.
- NAD + TTP <-> NADP + dTDP in the cytosol. NAD kinase (dTTP) (EC 2.7.1.23), encoded by acAMD-5_CDS_2406.
- NADH + H+ + 12-methyl-trans-tetra-dec-2-enoyl-ACP -> NAD + 12-methyl-tetra-decanoyl-ACP in the cytosol. 12-methyl-trans-tetra-dec-2-enoyl-ACP:NAD+ oxidoreductase (A-specific) (EC 1.3.1.0), encoded by acAMD-5_CDS_2359.
- H+ + Malonyl-acyl-carrierprotein- + 12-methyl-tetra-decanoyl-ACP -> CO2 + ACP + 14-methyl-3-oxo-hexa-decanoyl-ACP in the cytosol. 12-methyl-tetra-decanoyl-ACP:malonyl-[acyl-carrier-protein] C-acyltransferase (decarboxylating) (EC 2.3.1.0), encoded by acAMD-5_CDS_1349 and acAMD-5_CDS_1347.
- NADPH + H+ + 14-methyl-3-oxo-hexa-decanoyl-ACP <-> NADP + 14-methyl-3-hydroxy-hexa-decanoyl-ACP in the cytosol. 14-methyl-3-oxo-hexa-decanoyl-ACP:NADP+ oxidoreductase (EC 1.1.1.0), encoded by acAMD-5_CDS_2358 or acAMD-5_CDS_1473 or acAMD-5_CDS_1435.
- 24 UDP-N-acetylglucosamine + Myristoyllipoteichoic acid (n=24), linked, unsubstituted <-> 24 UDP + Myristoyllipoteichoic acid (n=24), linked, N-acetyl-D-glucosamine in the cytosol. myristoyl-lipoteichoic acid synthesis (n=24), linked, N-acetylglucosamine substituted (EC 2.7.8.-), encoded by acAMD-5_CDS_2487.
- ATP + CoA + H+ + fa3 -> PPi + AMP + fa3coa in the cytosol. FACOAL150(ISO) (EC 6.2.1.3), encoded by acAMD-5_CDS_2458.
- ATP + NH3 + Undecaprenyl-diphospho-N-acetylmuramoyl--N-acetylglucosamine-L-ala-D-glu-meso-2-6-diaminopimeloyl-D-ala-D-ala -> ADP + Phosphate + H+ + Undecaprenyl-diphospho-N-acetylmuramoyl-(N-acetylglucosamine)-L-alanyl-D-glutaminyl-meso-2,6-diaminopimeloyl-D-alanyl-D-alanine in the cytosol. Undecaprenyl-diphospho-N-acetylmuramoyl-(N-acetylglucosamine)- (EC 6.3.1.2), encoded by acAMD-5_CDS_1394 or acAMD-5_CDS_1378.
- H2O + DKDI -> H+ + DKH in the cytosol. rxn03931 (EC 3.7.1.-), encoded by acAMD-5_CDS_2229.
- ATP + DKH <-> ADP + DKHP in the cytosol. ATP:5-dehydro-2-deoxy-D-gluconate 6-phosphotransferase, encoded by acAMD-5_CDS_1980 and acAMD-5_CDS_1982.
- 24 UDP-glucose + Anteisoheptadecanoyllipoteichoic acid (n=24), linked, unsubstituted <-> 24 UDP + Anteisoheptadecanoyllipoteichoic acid (n=24), linked, glucose substituted in the cytosol. anteisoheptadecanoyl-lipoteichoic acid synthesis (n=24), linked, glucose substituted (EC 2.4.1.52), encoded by acAMD-5_CDS_1446.
- 24 UDP-N-acetylglucosamine + Anteisoheptadecanoyllipoteichoic acid (n=24), linked, unsubstituted <-> 24 UDP + Anteisoheptadecanoyllipoteichoic acid (n=24), linked, N-acetyl-D-glucosamine in the cytosol. anteisoheptadecanoyl-lipoteichoic acid synthesis (n=24), linked, N-acetylglucosamine substituted (EC 2.7.8.-), encoded by acAMD-5_CDS_2487.
- NADH + H+ + trans-Octodec-2-enoyl-ACP -> NAD + Octodecanoyl-ACP in the cytosol. trans-Octodec-2-enoyl-ACP:NAD+ oxidoreductase (A-specific) (EC 1.3.1.0), encoded by acAMD-5_CDS_2359.
- NADH + H+ + 13-methyl-trans-tetra-dec-2-enoyl-ACP -> NAD + 13-methyl-tetra-decanoyl-ACP in the cytosol. 13-methyl-trans-tetra-dec-2-enoyl-ACP:NAD+ oxidoreductase (A-specific) (EC 1.3.1.0), encoded by acAMD-5_CDS_2359.
- H+ + Malonyl-acyl-carrierprotein- + 13-methyl-tetra-decanoyl-ACP -> CO2 + ACP + 15-methyl-3-oxo-hexa-decanoyl-ACP in the cytosol. 13-methyl-tetra-decanoyl-ACP:malonyl-[acyl-carrier-protein] C-acyltransferase (decarboxylating) (EC 2.3.1.0), encoded by acAMD-5_CDS_1349 and acAMD-5_CDS_1347.
- NADPH + H+ + 15-methyl-3-oxo-hexa-decanoyl-ACP <-> NADP + 15-methyl-3-hydroxy-hexa-decanoyl-ACP in the cytosol. 15-methyl-3-oxo-hexa-decanoyl-ACP:NADP+ oxidoreductase (EC 1.1.1.0), encoded by acAMD-5_CDS_2358 or acAMD-5_CDS_1473 or acAMD-5_CDS_1435.
- Octadecenoyl-ACP + 1-octadec-11-enoyl-sn-glycerol 3-phosphate -> ACP + 1,2-dioctadec-11-enoyl-sn-glycerol 3-phosphate in the cytosol. 1-octadec-7-enoyl-sn-glycerol 3-phosphate O-acyltransferase (n-C18:1) (EC 2.3.1.51), encoded by acAMD-5_CDS_2137 or acAMD-5_CDS_1451.
- CTP + 1,2-dioctadec-11-enoyl-sn-glycerol 3-phosphate <-> PPi + CDP-1,2-dioctadec-11-enoylglycerol in the cytosol. CDP-diacylglycerol synthetase (n-C18:1) (EC 2.7.7.41), encoded by acAMD-5_CDS_2173.
- Glycerol-3-phosphate + CDP-1,2-dioctadec-11-enoylglycerol <-> CMP + Phosphatidylglycerophosphate dioctadec-11-enoyl in the cytosol. Phosphatidylglycerol synthase (n-C18:1) (EC 2.7.8.5), encoded by acAMD-5_CDS_2297 or acAMD-5_CDS_2393 or acAMD-5_CDS_2208 or acAMD-5_CDS_1478.
- NADH + H+ + 6-methyl-trans-oct-2-enoyl-ACP -> NAD + 6-methyl-octanoyl-ACP in the cytosol. 6-methyl-trans-oct-2-enoyl-ACP:NAD+ oxidoreductase (A-specific) (EC 1.3.1.0), encoded by acAMD-5_CDS_2359.
- H+ + Malonyl-acyl-carrierprotein- + 6-methyl-octanoyl-ACP -> CO2 + ACP + 8-methyl-3-oxo-decanoyl-ACP in the cytosol. 6-methyl-octanoyl-ACP:malonyl-[acyl-carrier-protein] C-acyltransferase (decarboxylating) (EC 2.3.1.0), encoded by acAMD-5_CDS_1349 and acAMD-5_CDS_1347.
- NADPH + H+ + 8-methyl-3-oxo-decanoyl-ACP <-> NADP + 8-methyl-3-hydroxy-decanoyl-ACP in the cytosol. 8-methyl-3-oxo-decanoyl-ACP:NADP+ oxidoreductase (EC 1.1.1.0), encoded by acAMD-5_CDS_2358 or acAMD-5_CDS_1473 or acAMD-5_CDS_1435.
- 24 UDP-glucose + Anteisopentadecanoyllipoteichoic acid (n=24), linked, unsubstituted <-> 24 UDP + Anteisopentadecanoyllipoteichoic acid (n=24), linked, glucose substituted in the cytosol. anteisopentadecanoyl-lipoteichoic acid synthesis (n=24), linked, glucose substituted (EC 2.4.1.52), encoded by acAMD-5_CDS_1446.
- FADH2 + Ubiquinone-8 -> FAD + Ubiquinol-8 in the cytosol. succinate dehyrdogenase, encoded by acAMD-5_CDS_1738 and acAMD-5_CDS_1739.
- Dodecanoyl-ACP + 1-dodecanoyl-sn-glycerol 3-phosphate -> ACP + 1,2-didodecanoyl-sn-glycerol 3-phosphate in the cytosol. 1-tetradecanoyl-sn-glycerol 3-phosphate O-acyltransferase (n-C12:0) (EC 2.3.1.51), encoded by acAMD-5_CDS_2137 or acAMD-5_CDS_1451.
- CTP + 1,2-didodecanoyl-sn-glycerol 3-phosphate <-> PPi + CDP-1,2-didodecanoylglycerol in the cytosol. CDP-diacylglycerol synthetase (n-C12:0) (EC 2.7.7.41), encoded by acAMD-5_CDS_2173.
- Glycerol-3-phosphate + CDP-1,2-didodecanoylglycerol <-> CMP + Phosphatidylglycerophosphate didodecanoyl in the cytosol. Phosphatidylglycerol synthase (n-C12:0) (EC 2.7.8.5), encoded by acAMD-5_CDS_2297 or acAMD-5_CDS_2393 or acAMD-5_CDS_2208 or acAMD-5_CDS_1478.
- NADH + H+ + 10-methyl-trans-dodec-2-enoyl-ACP -> NAD + 10-methyl-dodecanoyl-ACP in the cytosol. 10-methyl-trans-dodec-2-enoyl-ACP:NAD+ oxidoreductase (A-specific) (EC 1.3.1.0), encoded by acAMD-5_CDS_2359.
- H+ + Malonyl-acyl-carrierprotein- + 10-methyl-dodecanoyl-ACP -> CO2 + ACP + 12-methyl-3-oxo-tetra-decanoyl-ACP in the cytosol. 10-methyl-dodecanoyl-ACP:malonyl-[acyl-carrier-protein] C-acyltransferase (decarboxylating) (EC 2.3.1.0), encoded by acAMD-5_CDS_1349 and acAMD-5_CDS_1347.